Path2Models BMID000000141996: One carbon pool by folate
Organism: Shewanella baltica (strain OS223)
26 reactions and 27 genes.
The model assigns no subsystems; reactions are grouped by the KEGG pathway of their KEGG reaction, so a group may be only a fragment of its pathway. Arrows are two-way because the pipeline did not curate directions.

1. 5,10-Methylenetetrahydrofolate:dUMP C-methyltransferase (MNXR5095_i), EC 2.1.1.45
   (6R)-5,10-methylenetetrahydrofolate + dUMP <-> dTMP + dihydrofolate(2-)  (intracellular)
   Genes: Sbal223_3125 or MetaCyc_GJ6Y_3228_MONOMER

2. 5,6,7,8-tetrahydrofolate:NAD+ oxidoreductase (MNXR14705_i), EC 1.5.1.3
   H(+) + NADH(2-) + dihydrofolate(2-) <-> (6S)-5,6,7,8-tetrahydrofolate + NAD(+)  (intracellular)
   Genes: Sbal223_3318 or Sbal223_3625

3. dihydrofolate:NAD+ oxidoreductase (MNXR14999_i), EC 1.5.1.3
   H(+) + NADH(2-) + folate <-> dihydrofolate(2-) + NAD(+)  (intracellular)
   Genes: Sbal223_3318

4. 5,6,7,8-tetrahydrofolate:NADP+ oxidoreductase (MNXR1561_i), EC 1.5.1.3
   H(+) + dihydrofolate(2-) + NADPH <-> NADP(+) + (6S)-5,6,7,8-tetrahydrofolate  (intracellular)
   Genes: Sbal223_3318 or Sbal223_3625 or MetaCyc_GJ6Y_3428_MONOMER

5. dihydrofolate:NADP+ oxidoreductase (MNXR2269_i), EC 1.5.1.3
   H(+) + NADPH + folate <-> dihydrofolate(2-) + NADP(+)  (intracellular)
   Genes: Sbal223_3318

6. 5-methyltetrahydrofolate:NADP+ oxidoreductase (MNXR3645_i), EC 1.5.1.20, 1.7.99.5
   H(+) + (6R)-5,10-methylenetetrahydrofolate + NADPH <-> 5-methyltetrahydrofolate(2-) + NADP(+)  (intracellular)
   Genes: Sbal223_0566

7. 5-Methyltetrahydrofolate:L-homocysteine S-methyltransferase (MNXR3495_i), EC 2.1.1.13, 2.1.1.14
   L-methionine zwitterion + (6S)-5,6,7,8-tetrahydrofolate <-> homocysteine zwitterion + 5-methyltetrahydrofolate(2-)  (intracellular)
   Genes: Sbal223_0995 or Sbal223_1232 or Sbal223_3572 or MetaCyc_GJ6Y_1017_MONOMER

8. 5-methyltetrahydrofolate:NAD+ oxidoreductase (MNXR3644_i), EC 1.5.1.20
   H(+) + NADH(2-) + (6R)-5,10-methylenetetrahydrofolate <-> 5-methyltetrahydrofolate(2-) + NAD(+)  (intracellular)
   Genes: Sbal223_0566 or MetaCyc_GJ6Y_584_MONOMER

9. 5-methyltetrahydrofolate:ferredoxin oxidoreductase (MNXR8683_i), EC 1.5.7.1
   2 H(+) + 2 reduced ferredoxin + (6R)-5,10-methylenetetrahydrofolate <-> 2 oxidized ferredoxin + 5-methyltetrahydrofolate(2-)  (intracellular)
   Genes: Sbal223_0566

10. Trimethylsulfonium:tetrahydrofolate N-methyltransferase (MNXR15078_i), EC 2.1.1.19
   H(+) + 5-methyltetrahydrofolate(2-) + dimethyl sulfide <-> trimethylsulfonium + (6S)-5,6,7,8-tetrahydrofolate  (intracellular)

11. 10-Formyltetrahydrofolate:5'-phosphoribosylglycinamide formyltransferase (MNXR2551_i), EC 2.1.2.2
   H(+) + N(2)-formyl-N(1)-(5-phospho-D-ribosyl)glycinamide(2-) + (6S)-5,6,7,8-tetrahydrofolate <-> 10-formyltetrahydrofolate(2-) + N(1)-(5-phospho-D-ribosyl)glycinamide(1-)  (intracellular)
   Genes: Sbal223_2550 or Sbal223_3300 or Sbal223_3748 or Sbal223_3840 or MetaCyc_GJ6Y_2649_MONOMER

12. 10-Formyltetrahydrofolate:5'-phosphoribosyl-5-amino-4-imidazolecarboxamide formyltransferase (MNXR588_i), EC 2.1.2.3
   10-formyltetrahydrofolate(2-) + 5-amino-1-(5-phospho-D-ribosyl)imidazole-4-carboxamide(2-) <-> 5-formamido-1-(5-phospho-D-ribosyl)imidazole-4-carboxamide(2-) + (6S)-5,6,7,8-tetrahydrofolate  (intracellular)
   Genes: Sbal223_3840 or Sbal223_2550 or Sbal223_3300 or Sbal223_3748 or MetaCyc_GJ6Y_3955_MONOMER

13. 5,10-Methylenetetrahydrofolate:glycine hydroxymethyltransferase (MNXR2619_i), EC 2.1.2.1
   (6R)-5,10-methylenetetrahydrofolate + H2O + glycine <-> L-serine + (6S)-5,6,7,8-tetrahydrofolate  (intracellular)
   Genes: Sbal223_1209 or Sbal223_3619 or MetaCyc_GJ6Y_1241_MONOMER

14. S-aminomethyldihydrolipoylprotein:(6S)-tetrahydrofolate aminomethyltransferase (ammonia-forming) (MNXR55550_i), EC 2.1.2.10
   NH4(+) + dihydrolipoylprotein + (6R)-5,10-methylenetetrahydrofolate <-> (6S)-5,6,7,8-tetrahydrofolate + S(8)-aminomethyldihydrolipoylprotein  (intracellular)
   Genes: Sbal223_3619 or Sbal223_1209

15. 10-Formyltetrahydrofolate amidohydrolase (MNXR2317_i), EC 3.5.1.10
   H2O + 10-formyltetrahydrofolate(2-) <-> H(+) + formate + (6S)-5,6,7,8-tetrahydrofolate  (intracellular)
   Genes: Sbal223_2907 or MetaCyc_GJ6Y_3009_MONOMER

16. Formate:tetrahydrofolate ligase (ADP-forming) (MNXR2319_i), EC 3.5.4.9, 6.3.4.3
   ATP + formate + (6S)-5,6,7,8-tetrahydrofolate <-> 10-formyltetrahydrofolate(2-) + ADP + phosphate  (intracellular)
   Genes: Sbal223_3748 or Sbal223_2550 or Sbal223_3300 or Sbal223_3840 or MetaCyc_GJ6Y_3863_MONOMER

17. 5,10-Methenyltetrahydrofolate 5-hydrolase (decyclizing) (MNXR3641_i), EC 3.5.4.9, 6.3.4.3
   H2O + (6R)-5,10-methenyltetrahydrofolate <-> H(+) + 10-formyltetrahydrofolate(2-)  (intracellular)
   Genes: Sbal223_2752 or MetaCyc_GJ6Y_2854_MONOMER

18. 10-Formyltetrahydrofolate:L-methionyl-tRNA N-formyltransferase (MNXR55425_i), EC 2.1.2.9
   (6S)-5,6,7,8-tetrahydrofolate + N-formylmethionyl-tRNA(fMet) <-> 10-formyltetrahydrofolate(2-) + Met-tRNA(Met)  (intracellular)
   Genes: Sbal223_0030

19. R04326 (MNXR15637_i), EC 2.1.2.2
   H2O + N(1)-(5-phospho-D-ribosyl)glycinamide(1-) + (6R)-5,10-methenyltetrahydrofolate <-> 2 H(+) + N(2)-formyl-N(1)-(5-phospho-D-ribosyl)glycinamide(2-) + (6S)-5,6,7,8-tetrahydrofolate  (intracellular)
   Genes: Sbal223_2550 or Sbal223_3300

20. 5,6,7,8-tetrahydrofolate:NAD+ oxidoreductase (MNXR14706_i), EC 1.5.1.3
   2 H(+) + 2 NADH(2-) + folate <-> (6S)-5,6,7,8-tetrahydrofolate + 2 NAD(+)  (intracellular)
   Genes: Sbal223_3318

21. 5,10-methylenetetrahydrofolate:NAD+ oxidoreductase (MNXR3643_i), EC 1.5.1.15, 1.5.1.5
   (6R)-5,10-methylenetetrahydrofolate + NAD(+) <-> NADH(2-) + (6R)-5,10-methenyltetrahydrofolate  (intracellular)
   Genes: Sbal223_2752 or MetaCyc_GJ6Y_2854_MONOMER

22. 5,10-methylenetetrahydrofolate:NADP+ oxidoreductase (MNXR3642_i), EC 1.5.1.5
   (6R)-5,10-methylenetetrahydrofolate + NADP(+) <-> (6R)-5,10-methenyltetrahydrofolate + NADPH  (intracellular)
   Genes: Sbal223_2752 or MetaCyc_GJ6Y_2854_MONOMER

23. 5-Formyltetrahydrofolate cyclo-ligase (ADP-forming) (MNXR55443_i), EC 6.3.3.2
   H(+) + ATP + 5-Formyltetrahydrofolate <-> H(+) + (6R)-5,10-methenyltetrahydrofolate + ADP + phosphate  (intracellular)
   Genes: Sbal223_3624

24. S-Aminomethyldihydrolipoylprotein:(6S)-tetrahydrofolate aminomethyltransferase (ammonia-forming) (MNXR55428_i), EC 2.1.2.10
   H2O + (6R)-5,10-methenyltetrahydrofolate <-> H(+) + 5-Formyltetrahydrofolate  (intracellular)
   Genes: Sbal223_3619

25. 5,6,7,8-tetrahydrofolate:NADP+ oxidoreductase (MNXR14707_i), EC 1.5.1.3
   2 H(+) + 2 NADPH + folate <-> 2 NADP(+) + (6S)-5,6,7,8-tetrahydrofolate  (intracellular)
   Genes: Sbal223_3318

26. 5,10-Methylenetetrahydrofolate:D-alanine 2-hydroxymethyltransferase (MNXR14750_i), EC 2.1.2.7
   D-alanine zwitterion + (6R)-5,10-methylenetetrahydrofolate + H2O <-> 2-methylserine zwitterion + (6S)-5,6,7,8-tetrahydrofolate  (intracellular)
   Genes: Sbal223_1209 or Sbal223_3619